AGORA2 Helicobacter pylori GAM264Ai: Biotin metabolism
Organism: Helicobacter pylori GAM264Ai
8 reactions and 7 genes.
Reactions are grouped by the subsystem they have in other AGORA2 strains.

- L-alanine + H+ + Pimeloyl-CoA <-> 8-Amino-7-oxononanoate + CO2 + CoA in the cytoplasm. 8-amino-7-oxononanoate synthase (EC 2.3.1.47), no gene assigned.
- 8-Amino-7-oxononanoate + S-Adenosyl-L-methionine <-> S-Adenosyl-4-methylthio-2-oxobutanoate + 7,8-Diaminononanoate in the cytoplasm. adenosylmethionine-8-amino-7-oxononanoate transaminase (EC 2.6.1.62), encoded by 1159048.3.666.peg.
- ATP + CO2 + 7,8-Diaminononanoate -> ADP + Dethiobiotin + 3 H+ + phosphate in the cytoplasm. dethiobiotin synthase (EC 6.3.3.3), encoded by 1159048.3.1018.peg.
- S-Adenosyl-L-methionine + Dethiobiotin + Sulfur -> Biotin + 5-Deoxyadenosine + H+ + L-methionine in the cytoplasm. Biotin synthase (EC 2.8.1.6), encoded by 1159048.3.1416.peg.
- d-biotin d-sulfoxide + H+ + NADH -> Biotin + H2O + NAD+ in the cytoplasm. Biotin sulfoxide reductase (EC 1.-.-.-), encoded by HMPREF1420_RS09425.
- d-biotin d-sulfoxide + H+ + NADPH -> Biotin + H2O + NADP+ in the cytoplasm. Biotin sulfoxide reductase (EC 1.-.-.-), encoded by HMPREF1420_RS09425.
- Holocarboxylase (biotin covalent bound to Lys residue of apoC) + ATP + Bicarbonate -> ADP + Carboxybiotin-carboxyl-carrier protein + H+ + phosphate in the cytoplasm. biotin-carboxyl-carrier-protein:carbon-dioxide ligase (ADP-forming), encoded by HMPREF1420_RS09605 and unknown gene and HMPREF1420_RS09610 and unknown gene.
- S-Adenosyl-L-methionine + Malonyl-CoA -> S-Adenosyl-L-homocysteine + Malonyl-CoA methyl ester in the cytoplasm. Malonyl-CoA methyltransferase BioC (EC 2.1.1.197), encoded by 1159048.3.1277_2.peg.